Nucleotide salvage pathway in Streptococcus pneumoniae GA02506
Subsystem of AGORA2 Streptococcus pneumoniae GA02506, a genome-scale metabolic model of Streptococcus pneumoniae GA02506, version 2.01. It holds 4 reactions and 4 genes.

1. Adenine Phosphoribosyltransferase, EC 2.4.2.7, 2.4.2.8
   Adenine + 5-Phospho-alpha-D-ribose 1-diphosphate => AMP + Diphosphate  (cytosol)
   Genes: CN78_RS10035

2. Guanine Phosphoribosyltransferase, EC 2.4.2.22, 2.4.2.7, 2.4.2.8
   Guanine + 5-Phospho-alpha-D-ribose 1-diphosphate => GMP + Diphosphate  (cytosol)
   Genes: CN78_RS13650

3. Hypoxanthine Phosphoribosyltransferase (Hypoxanthine), EC 2.4.2.8
   Hypoxanthine + 5-Phospho-alpha-D-ribose 1-diphosphate => IMP + Diphosphate  (cytosol)
   Genes: CN78_RS13650

4. uracil phosphoribosyltransferase, EC 2.4.2.9
   5-Phospho-alpha-D-ribose 1-diphosphate + uracil => Diphosphate + UMP  (cytosol)
   Genes: (CN78_RS08700 or CN78_RS06365) and CN78_RS08700

Genes: CN78_RS10035, CN78_RS13650, CN78_RS08700, CN78_RS06365